Pathway: Biosynthesis of cofactors - Candidatus Desulforudis audaxviator
KEGG pathway dau01240
Organism: Candidatus Desulforudis audaxviator (Prokaryotes > Bacteria > Clostridia > Desulforudis)
The steps and any description are KEGG's general ones. This genome's genes are matched to them by orthology.
Class: Pathway map

Siroheme biosynthesis, glutamyl-tRNA => siroheme (module M00846, complete in this genome)
1. L-Glutamyl-tRNA(Glu) => (S)-4-Amino-5-oxopentanoate. L-Glutamyl-tRNA(Glu) + NADPH + H+ <=> (S)-4-Amino-5-oxopentanoate + tRNA(Glu) + NADP+ (R04109, EC 1.2.1.70). Catalysed by glutamyl-tRNA reductase: Daud_1348.
2. (S)-4-Amino-5-oxopentanoate => 5-Aminolevulinate. 5-Aminolevulinate <=> (S)-4-Amino-5-oxopentanoate (R02272, EC 5.4.3.8). Catalysed by glutamate-1-semialdehyde 2,1-aminomutase: Daud_1340.
3. 5-Aminolevulinate => Porphobilinogen. 2 5-Aminolevulinate <=> Porphobilinogen + 2 H2O (R00036, EC 4.2.1.24). Catalysed by porphobilinogen synthase: Daud_1344.
4. Porphobilinogen => Hydroxymethylbilane. 4 Porphobilinogen + H2O <=> Hydroxymethylbilane + 4 Ammonia (R00084, EC 2.5.1.61). Catalysed by hydroxymethylbilane synthase: Daud_1347.
5. Hydroxymethylbilane => Uroporphyrinogen III. Hydroxymethylbilane <=> Uroporphyrinogen III + H2O (R03165, EC 4.2.1.75). Catalysed by uroporphyrinogen III methyltransferase / synthase: Daud_1346.
6. Uroporphyrinogen III => Precorrin 2. 2 S-Adenosyl-L-methionine + Uroporphyrinogen III <=> 2 S-Adenosyl-L-homocysteine + Precorrin 2 (R03194, EC 2.1.1.107). Catalysed by uroporphyrinogen III methyltransferase / synthase: Daud_1346.
7. Precorrin 2 => Sirohydrochlorin. Precorrin 2 + NAD+ <=> Sirohydrochlorin + NADH + H+ (R03947, EC 1.3.1.76). Catalysed by precorrin-2 dehydrogenase: Daud_1349.
8. Sirohydrochlorin => Siroheme. Siroheme + 2 H+ <=> Fe2+ + Sirohydrochlorin (R02864, EC 4.99.1.4). Catalysed by sirohydrochlorin ferrochelatase: Daud_1857.

NAD biosynthesis, aspartate => quinolinate => NAD (module M00115, complete in this genome)
1. L-Aspartate => Iminoaspartate. L-Aspartate + Oxygen <=> Iminoaspartate + Hydrogen peroxide (R00481, EC 1.4.3.16). Catalysed by L-aspartate oxidase: Daud_0122.
2. Iminoaspartate => Quinolinate. Quinolinate + 2 H2O + Orthophosphate <=> Iminoaspartate + Glycerone phosphate (R04292, EC 2.5.1.72). Catalysed by quinolinate synthase: Daud_0121.
3. Quinolinate => Nicotinate D-ribonucleotide. Nicotinate D-ribonucleotide + Diphosphate + CO2 <=> Quinolinate + 5-Phospho-alpha-D-ribose 1-diphosphate (R03348, EC 2.4.2.19). Catalysed by nicotinate-nucleotide pyrophosphorylase (carboxylating): Daud_0123.
4. Nicotinate D-ribonucleotide => Deamino-NAD+. ATP + Nicotinate D-ribonucleotide <=> Diphosphate + Deamino-NAD+ (R03005, EC 2.7.7.18). Catalysed by nicotinate-nucleotide adenylyltransferase: Daud_1868.
5. Deamino-NAD+ => NAD+. ATP + Deamino-NAD+ + Ammonia <=> AMP + Diphosphate + NAD+ (R00189, EC 6.3.1.5). Catalysed by NAD+ synthase: Daud_1366. Alternatively: ATP + Deamino-NAD+ + L-Glutamine + H2O <=> AMP + Diphosphate + NAD+ + L-Glutamate (R00257, EC 6.3.5.1). Catalysed by NAD+ synthase (glutamine-hydrolysing): Daud_0150.

Pyrimidine ribonucleotide biosynthesis, UMP => UDP/UTP,CDP/CTP (module M00052, complete in this genome)
1. UMP <=> UDP. ATP + UMP <=> ADP + UDP (R00158, EC 2.7.4.22). Catalysed by uridylate kinase: Daud_0608.
2. UDP <=> UTP. ATP + UDP <=> ADP + UTP (R00156, EC 2.7.4.6). Catalysed by nucleoside-diphosphate kinase: Daud_0088.
3. UTP => CTP. ATP + UTP + Ammonia <=> ADP + Orthophosphate + CTP (R00571, EC 6.3.4.2). Catalysed by CTP synthase: Daud_2180. Alternatively: ATP + UTP + L-Glutamine + H2O <=> ADP + Orthophosphate + CTP + L-Glutamate (R00573, EC 6.3.4.2). Catalysed by CTP synthase: Daud_2180.
4. CTP <=> CDP. ATP + CDP <=> ADP + CTP (R00570, EC 2.7.4.6). Catalysed by nucleoside-diphosphate kinase: Daud_0088.

Coenzyme A biosynthesis, pantothenate => CoA (module M00120, complete in this genome)
1. Pantothenate => D-4'-Phosphopantothenate. ATP + Pantothenate <=> ADP + D-4'-Phosphopantothenate (R03018, EC 2.7.1.33). Catalysed by type III pantothenate kinase: Daud_0126.
2. D-4'-Phosphopantothenate => (R)-4'-Phosphopantothenoyl-L-cysteine. CTP + D-4'-Phosphopantothenate + L-Cysteine <=> CMP + Diphosphate + (R)-4'-Phosphopantothenoyl-L-cysteine (R04231, EC 6.3.2.5). Catalysed by phosphopantothenoylcysteine decarboxylase / phosphopantothenate---cysteine ligase: Daud_1595.
3. (R)-4'-Phosphopantothenoyl-L-cysteine => Pantetheine 4'-phosphate. (R)-4'-Phosphopantothenoyl-L-cysteine <=> Pantetheine 4'-phosphate + CO2 (R03269, EC 4.1.1.36). Catalysed by phosphopantothenoylcysteine decarboxylase / phosphopantothenate---cysteine ligase: Daud_1595.
4. Pantetheine 4'-phosphate => Dephospho-CoA. ATP + Pantetheine 4'-phosphate <=> Diphosphate + Dephospho-CoA (R03035, EC 2.7.7.3). Catalysed by pantetheine-phosphate adenylyltransferase: Daud_0633.
5. Dephospho-CoA => CoA. ATP + Dephospho-CoA <=> ADP + CoA (R00130, EC 2.7.1.24). Catalysed by dephospho-CoA kinase: Daud_1406.

Biotin biosynthesis, pimeloyl-ACP/CoA => biotin (module M00123, complete in this genome)
1. Pimeloyl-[acyl-carrier protein] => 8-Amino-7-oxononanoate. Pimeloyl-[acyl-carrier protein] + L-Alanine <=> 8-Amino-7-oxononanoate + Acyl-carrier protein + CO2 (R10124, EC 2.3.1.47). Catalysed by 8-amino-7-oxononanoate synthase: Daud_1326.
2. New starting compound: Pimeloyl-CoA => 8-Amino-7-oxononanoate. Pimeloyl-CoA + L-Alanine <=> 8-Amino-7-oxononanoate + CoA + CO2 (R03210, EC 2.3.1.47). Catalysed by 8-amino-7-oxononanoate synthase: Daud_1326.
3. 8-Amino-7-oxononanoate => 7,8-Diaminononanoate. S-Adenosyl-L-methionine + 8-Amino-7-oxononanoate <=> S-Adenosyl-4-methylthio-2-oxobutanoate + 7,8-Diaminononanoate (R03231, EC 2.6.1.62). Catalysed by adenosylmethionine---8-amino-7-oxononanoate aminotransferase: Daud_1328.
4. 7,8-Diaminononanoate => Dethiobiotin. ATP + 7,8-Diaminononanoate + CO2 <=> ADP + Orthophosphate + Dethiobiotin (R03182, EC 6.3.3.3). Catalysed by dethiobiotin synthetase: Daud_1327.
5. Dethiobiotin => Biotin. Dethiobiotin + Sulfur donor + 2 S-Adenosyl-L-methionine + 2 e- + 2 H+ <=> Biotin + 2 L-Methionine + 2 5'-Deoxyadenosine (R01078, EC 2.8.1.6). Catalysed by biotin synthase: Daud_0166, Daud_1331.

Adenine ribonucleotide biosynthesis, IMP => ADP,ATP (module M00049, complete in this genome)
1. IMP => N6-(1,2-Dicarboxyethyl)-AMP. GTP + IMP + L-Aspartate <=> GDP + Orthophosphate + N6-(1,2-Dicarboxyethyl)-AMP (R01135, EC 6.3.4.4). Catalysed by adenylosuccinate synthase: Daud_2209.
2. N6-(1,2-Dicarboxyethyl)-AMP => AMP. N6-(1,2-Dicarboxyethyl)-AMP <=> Fumarate + AMP (R01083, EC 4.3.2.2). Catalysed by adenylosuccinate lyase: Daud_1634.
3. AMP => ADP. ATP + AMP <=> 2 ADP (R00127, EC 2.7.4.3). Catalysed by adenylate kinase: Daud_1111.
4. ADP => ATP. ATP + NDP <=> ADP + Nucleoside triphosphate (R00331, EC 2.7.4.6). Catalysed by nucleoside-diphosphate kinase: Daud_0088.

C1-unit interconversion, prokaryotes (module M00140, complete in this genome)
1. Tetrahydrofolate => 5,10-Methylenetetrahydrofolate. 5,10-Methylenetetrahydrofolate + Glycine + H2O <=> Tetrahydrofolate + L-Serine (R00945, EC 2.1.2.1). Catalysed by glycine hydroxymethyltransferase: Daud_2147.
2. 5,10-Methylenetetrahydrofolate <=> 5,10-Methenyltetrahydrofolate. 5,10-Methylenetetrahydrofolate + NADP+ <=> 5,10-Methenyltetrahydrofolate + NADPH (R01220, EC 1.5.1.5). Catalysed by methylenetetrahydrofolate dehydrogenase (NADP+) / methenyltetrahydrofolate cyclohydrolase: Daud_0103, Daud_1022.
3. 5,10-Methenyltetrahydrofolate <=> 10-Formyltetrahydrofolate. 5,10-Methenyltetrahydrofolate + H2O <=> 10-Formyltetrahydrofolate + H+ (R01655, EC 3.5.4.9). Catalysed by methylenetetrahydrofolate dehydrogenase (NADP+) / methenyltetrahydrofolate cyclohydrolase: Daud_0103, Daud_1022; methenyltetrahydrofolate cyclohydrolase: Daud_1023.
4. 10-Formyltetrahydrofolate => Tetrahydrofolate. Tetrahydrofolate + Formate + ATP <=> ADP + Orthophosphate + 10-Formyltetrahydrofolate (R00943, EC 6.3.4.3). Catalysed by formate--tetrahydrofolate ligase: Daud_0089, Daud_0118.

Heme biosynthesis, archaea, siroheme => heme (module M00847, complete in this genome)
1. Siroheme => 12,18-Didecarboxysiroheme. Siroheme <=> 12,18-Didecarboxysiroheme + 2 CO2 (R12000, EC 4.1.1.111). Catalysed by siroheme decarboxylase: Daud_1341, Daud_1342.
2. 12,18-Didecarboxysiroheme <=> Fe-coproporphyrin III (R12001). Catalysed by Fe-coproporphyrin III synthase: Daud_1345.
3. Fe-coproporphyrin III => Heme. Fe-coproporphyrin III + 2 S-Adenosyl-L-methionine <=> Heme + 2 CO2 + 2 5'-Deoxyadenosine + 2 L-Methionine (R12002, EC 1.3.98.6). Catalysed by AdoMet-dependent heme synthase: Daud_1343.

Cobalamin biosynthesis, cobyrinate a,c-diamide => cobalamin (module M00122, partly present)
1. Cob(II)yrinate a,c diamide => Adenosyl cobyrinate a,c diamide. 2 ATP + 2 Cob(II)yrinate a,c diamide + [Reduced NADPH---hemoprotein reductase] <=> 2 Triphosphate + 2 Adenosyl cobyrinate a,c diamide + [Oxidized NADPH---hemoprotein reductase] (R12184, EC 2.5.1.17). Catalysed by cob(I)alamin adenosyltransferase: Daud_0043.
2. Adenosyl cobyrinate a,c diamide => Adenosyl cobyrinate hexaamide. Adenosyl cobyrinate a,c diamide + 4 L-Glutamine + 4 ATP + 4 H2O <=> Adenosyl cobyrinate hexaamide + 4 L-Glutamate + 4 Orthophosphate + 4 ADP (R05225, EC 6.3.5.10). Catalysed by adenosylcobyric acid synthase: Daud_1848.
3. Adenosyl cobyrinate hexaamide => Adenosyl cobinamide. ATP + Adenosyl cobyrinate hexaamide + (R)-1-Aminopropan-2-ol <=> ADP + Orthophosphate + Adenosyl cobinamide (R07302, EC 6.3.1.10). Catalysed by adenosylcobinamide-phosphate synthase: Daud_1847.
4. Adenosyl cobinamide => Adenosyl cobinamide phosphate. Adenosyl cobinamide + ATP <=> Adenosyl cobinamide phosphate + ADP (R05221, EC 2.7.1.156). Catalysed by adenosylcobinamide kinase / adenosylcobinamide-phosphate guanylyltransferase: Daud_1312. Alternatively: Adenosyl cobinamide + GTP <=> Adenosyl cobinamide phosphate + GDP (R06558, EC 2.7.1.156). Catalysed by adenosylcobinamide kinase / adenosylcobinamide-phosphate guanylyltransferase: Daud_1312.
* Alternative to steps 3-4: Adenosyl cobyrinate hexaamide => Adenosyl cobinamide phosphate. Adenosyl cobyrinate hexaamide + D-1-Aminopropan-2-ol O-phosphate + ATP <=> Adenosyl cobinamide phosphate + ADP + Orthophosphate (R06529, EC 6.3.1.10). Catalysed by adenosylcobinamide-phosphate synthase: Daud_1847.
5. Adenosyl cobinamide phosphate => Adenosine-GDP-cobinamide. Adenosyl cobinamide phosphate + GTP <=> Adenosine-GDP-cobinamide + Diphosphate (R05222, EC 2.7.7.62). Catalysed by adenosylcobinamide kinase / adenosylcobinamide-phosphate guanylyltransferase: Daud_1312.
6. New starting compound: Dimethylbenzimidazole => N1-(5-Phospho-alpha-D-ribosyl)-5,6-dimethylbenzimidazole. Nicotinate D-ribonucleotide + Dimethylbenzimidazole <=> Nicotinate + N1-(5-Phospho-alpha-D-ribosyl)-5,6-dimethylbenzimidazole + H+ (R04148, EC 2.4.2.21). Catalysed by nicotinate-nucleotide--dimethylbenzimidazole phosphoribosyltransferase: Daud_1314.
7. N1-(5-Phospho-alpha-D-ribosyl)-5,6-dimethylbenzimidazole => alpha-Ribazole. Reaction R04594. No gene is listed for this step.
8. Adenosine-GDP-cobinamide + alpha-Ribazole => Cobamide coenzyme. Cobamide coenzyme + GMP <=> Adenosine-GDP-cobinamide + alpha-Ribazole (R05223, EC 2.7.8.26). Catalysed by adenosylcobinamide-GDP ribazoletransferase: Daud_1313.

Riboflavin biosynthesis, plants and bacteria, GTP => riboflavin/FMN/FAD (module M00125, partly present)
1. GTP => 2,5-Diamino-6-(5-phospho-D-ribosylamino)pyrimidin-4(3H)-one. GTP + 4 H2O <=> Formate + 2,5-Diamino-6-(5-phospho-D-ribosylamino)pyrimidin-4(3H)-one + 2 Orthophosphate (R00425, EC 3.5.4.25). Catalysed by 3,4-dihydroxy 2-butanone 4-phosphate synthase / GTP cyclohydrolase II: Daud_0625.
2. 2,5-Diamino-6-(5-phospho-D-ribosylamino)pyrimidin-4(3H)-one => 5-Amino-6-(5'-phosphoribosylamino)uracil. 2,5-Diamino-6-(5-phospho-D-ribosylamino)pyrimidin-4(3H)-one + H2O <=> 5-Amino-6-(5'-phosphoribosylamino)uracil + Ammonia (R03459, EC 3.5.4.26). Catalysed by diaminohydroxyphosphoribosylaminopyrimidine deaminase / 5-amino-6-(5-phosphoribosylamino)uracil reductase: Daud_0623.
3. 5-Amino-6-(5'-phosphoribosylamino)uracil => 5-Amino-6-(5'-phospho-D-ribitylamino)uracil. 5-Amino-6-(5'-phospho-D-ribitylamino)uracil + NADP+ <=> 5-Amino-6-(5'-phosphoribosylamino)uracil + NADPH + H+ (R03458, EC 1.1.1.193). Catalysed by diaminohydroxyphosphoribosylaminopyrimidine deaminase / 5-amino-6-(5-phosphoribosylamino)uracil reductase: Daud_0623.
4. 5-Amino-6-(5'-phospho-D-ribitylamino)uracil => 5-Amino-6-(1-D-ribitylamino)uracil. Reaction R07280. No gene is listed for this step.
5. New starting compound: D-Ribulose 5-phosphate => L-3,4-Dihydroxybutan-2-one 4-phosphate. D-Ribulose 5-phosphate <=> L-3,4-Dihydroxybutan-2-one 4-phosphate + Formate (R07281, EC 4.1.99.12). Catalysed by 3,4-dihydroxy 2-butanone 4-phosphate synthase / GTP cyclohydrolase II: Daud_0625.
6. 5-Amino-6-(1-D-ribitylamino)uracil + L-3,4-Dihydroxybutan-2-one 4-phosphate => 6,7-Dimethyl-8-(D-ribityl)lumazine. 5-Amino-6-(1-D-ribitylamino)uracil + L-3,4-Dihydroxybutan-2-one 4-phosphate <=> 6,7-Dimethyl-8-(D-ribityl)lumazine + 2 H2O + Orthophosphate (R04457, EC 2.5.1.78). Catalysed by 6,7-dimethyl-8-ribityllumazine synthase: Daud_0626.
7. 6,7-Dimethyl-8-(D-ribityl)lumazine => Riboflavin. 2 6,7-Dimethyl-8-(D-ribityl)lumazine <=> Riboflavin + 5-Amino-6-(1-D-ribitylamino)uracil (R00066, EC 2.5.1.9). Catalysed by riboflavin synthase: Daud_0624.
8. Riboflavin => FMN. ATP + Riboflavin <=> ADP + FMN (R00549, EC 2.7.1.26). Catalysed by riboflavin kinase / FMN adenylyltransferase: Daud_0930.
9. FMN => FAD. ATP + FMN <=> Diphosphate + FAD (R00161, EC 2.7.7.2). Catalysed by riboflavin kinase / FMN adenylyltransferase: Daud_0930.

Cobalamin biosynthesis, anaerobic, uroporphyrinogen III => sirohydrochlorin => cobyrinate a,c-diamide (module M00924, partly present)
1. Uroporphyrinogen III => Precorrin 2. Reaction R03194 (Daud_1346), as in step 6 of module M00846.
2. Precorrin 2 => Sirohydrochlorin. Reaction R03947 (Daud_1349), as in step 7 of module M00846.
3. Sirohydrochlorin => Cobalt-sirohydrochlorin. Reaction R05807. No gene is listed for this step.
4. Cobalt-sirohydrochlorin => Cobalt-factor III. Cobalt-sirohydrochlorin + S-Adenosyl-L-methionine <=> Cobalt-factor III + S-Adenosyl-L-homocysteine (R05808, EC 2.1.1.151). Catalysed by precorrin-2/cobalt-factor-2 C20-methyltransferase: Daud_1854.
5. Cobalt-factor III => Cobalt-precorrin 4. S-Adenosyl-L-methionine + Cobalt-factor III + Reduced acceptor <=> S-Adenosyl-L-homocysteine + Cobalt-precorrin 4 + Acceptor (R11580, EC 2.1.1.272). Catalysed by precorrin-3B C17-methyltransferase / cobalt-factor III methyltransferase: Daud_1851.
6. Cobalt-precorrin 4 => Cobalt-precorrin 5A. Cobalt-precorrin 4 + S-Adenosyl-L-methionine <=> Cobalt-precorrin 5A + S-Adenosyl-L-homocysteine (R05810, EC 2.1.1.271). Catalysed by precorrin-4/cobalt-precorrin-4 C11-methyltransferase: Daud_1853.
7. Cobalt-precorrin 5A => Cobalt-precorrin 5B. Cobalt-precorrin 5A + H2O <=> Cobalt-precorrin 5B + Acetaldehyde (R07772, EC 3.7.1.12). Catalysed by cobalt-precorrin 5A hydrolase: Daud_1852.
8. Cobalt-precorrin 5B => Cobalt-precorrin 6. Cobalt-precorrin 5B + S-Adenosyl-L-methionine <=> Cobalt-precorrin 6 + S-Adenosyl-L-homocysteine (R07773, EC 2.1.1.195). Catalysed by cobalt-precorrin-5B (C1)-methyltransferase: Daud_1856.
9. Cobalt-precorrin 6 => Cobalt-dihydro-precorrin 6. Reaction R05812. No gene is listed for this step.
10. Cobalt-dihydro-precorrin 6 => Cobalt-precorrin 7. Reaction R07774. No gene is listed for this step.
11. Cobalt-precorrin 7 => Cobalt-precorrin 8. Reaction R07775. No gene is listed for this step.
12. Cobalt-precorrin 8 => Cobyrinate. Reaction R05814. No gene is listed for this step.
13. Cobyrinate => Cob(II)yrinate a,c diamide. Cobyrinate + 2 L-Glutamine + 2 ATP + 2 H2O <=> Cob(II)yrinate a,c diamide + 2 L-Glutamate + 2 ADP + 2 Orthophosphate (R05815, EC 6.3.5.11). Catalysed by cobyrinic acid a,c-diamide synthase: Daud_1850, Daud_2189.

Pimeloyl-ACP biosynthesis, BioC-BioH pathway, malonyl-ACP => pimeloyl-ACP (module M00572, partly present)
1. Malonyl-[acyl-carrier protein] => Malonyl-[acp] methyl ester. S-Adenosyl-L-methionine + Malonyl-[acyl-carrier protein] <=> S-Adenosyl-L-homocysteine + Malonyl-[acp] methyl ester (R09543, EC 2.1.1.197). Catalysed by malonyl-CoA O-methyltransferase: Daud_1330.
2. Malonyl-[acp] methyl ester => 3-Ketoglutaryl-[acp] methyl ester. Malonyl-[acp] methyl ester + Malonyl-[acyl-carrier protein] <=> 3-Ketoglutaryl-[acp] methyl ester + CO2 + Acyl-carrier protein (R10115, EC 2.3.1.179). Catalysed by 3-oxoacyl-[acyl-carrier-protein] synthase II: Daud_0644, Daud_0674.
3. 3-Ketoglutaryl-[acp] methyl ester => 3-Hydroxyglutaryl-[acp] methyl ester. 3-Ketoglutaryl-[acp] methyl ester + NADPH + H+ <=> 3-Hydroxyglutaryl-[acp] methyl ester + NADP+ (R10116, EC 1.1.1.100). Catalysed by 3-oxoacyl-[acyl-carrier protein] reductase: Daud_0642.
4. 3-Hydroxyglutaryl-[acp] methyl ester => Enoylglutaryl-[acp] methyl ester. 3-Hydroxyglutaryl-[acp] methyl ester <=> Enoylglutaryl-[acp] methyl ester + H2O (R10117, EC 4.2.1.59). Catalysed by 3-hydroxyacyl-[acyl-carrier-protein] dehydratase: Daud_2093.
5. Enoylglutaryl-[acp] methyl ester => Glutaryl-[acp] methyl ester. Reaction R10118. No gene is listed for this step.
6. Glutaryl-[acp] methyl ester => 3-Ketopimeloyl-[acp] methyl ester. Glutaryl-[acp] methyl ester + Malonyl-[acyl-carrier protein] <=> 3-Ketopimeloyl-[acp] methyl ester + CO2 + Acyl-carrier protein (R10119, EC 2.3.1.179). Catalysed by 3-oxoacyl-[acyl-carrier-protein] synthase II: Daud_0644, Daud_0674.
7. 3-Ketopimeloyl-[acp] methyl ester => 3-Hydroxypimeloyl-[acp] methyl ester. 3-Ketopimeloyl-[acp] methyl ester + NADPH + H+ <=> 3-Hydroxypimeloyl-[acp] methyl ester + NADP+ (R10120, EC 1.1.1.100). Catalysed by 3-oxoacyl-[acyl-carrier protein] reductase: Daud_0642.
8. 3-Hydroxypimeloyl-[acp] methyl ester => Enoylpimeloyl-[acp] methyl ester. 3-Hydroxypimeloyl-[acp] methyl ester <=> Enoylpimeloyl-[acp] methyl ester + H2O (R10121, EC 4.2.1.59). Catalysed by 3-hydroxyacyl-[acyl-carrier-protein] dehydratase: Daud_2093.
9. Enoylpimeloyl-[acp] methyl ester => Pimeloyl-[acyl-carrier protein] methyl ester. Reaction R10122. No gene is listed for this step.
10. Pimeloyl-[acyl-carrier protein] methyl ester => Pimeloyl-[acyl-carrier protein]. Reaction R09725. No gene is listed for this step.

De novo pyrimidine biosynthesis, glutamine (+ PRPP) => UMP (module M00051, partly present)
1. L-Glutamine => Carbamoyl phosphate. 2 ATP + L-Glutamine + HCO3- + H2O <=> 2 ADP + Orthophosphate + L-Glutamate + Carbamoyl phosphate (R00575, EC 6.3.5.5). Catalysed by carbamoyl-phosphate synthase large subunit: Daud_1302, Daud_1774; carbamoyl-phosphate synthase small subunit: Daud_1303.
2. Carbamoyl phosphate => N-Carbamoyl-L-aspartate. Carbamoyl phosphate + L-Aspartate <=> Orthophosphate + N-Carbamoyl-L-aspartate (R01397, EC 2.1.3.2). Catalysed by aspartate carbamoyltransferase catalytic subunit: Daud_1305.
3. N-Carbamoyl-L-aspartate => (S)-Dihydroorotate. (S)-Dihydroorotate + H2O <=> N-Carbamoyl-L-aspartate (R01993, EC 3.5.2.3). Catalysed by dihydroorotase: Daud_1304.
4. (S)-Dihydroorotate => Orotate. (S)-Dihydroorotate + NAD+ <=> Orotate + H+ + NADH (R01869, EC 1.3.1.14). Catalysed by dihydroorotate dehydrogenase electron transfer subunit: Daud_1301; dihydroorotate dehydrogenase (NAD+) catalytic subunit: Daud_1300.
5. Orotate + 5-Phospho-alpha-D-ribose 1-diphosphate => Orotidine 5'-phosphate. Orotidine 5'-phosphate + Diphosphate <=> Orotate + 5-Phospho-alpha-D-ribose 1-diphosphate (R01870, EC 2.4.2.10). Catalysed by orotate phosphoribosyltransferase: Daud_0006.
6. Orotidine 5'-phosphate => UMP. Orotidine 5'-phosphate <=> UMP + CO2 (R00965, EC 4.1.1.23). Catalysed by orotidine-5'-phosphate decarboxylase: Daud_1299.

Menaquinone biosynthesis, futalosine pathway (module M00930, partly present)
1. Chorismate => 3-[(1-Carboxyvinyl)oxy]benzoate. Chorismate <=> 3-[(1-Carboxyvinyl)oxy]benzoate + H2O (R10666, EC 4.2.1.151). Catalysed by chorismate dehydratase: Daud_1090.
2. 3-[(1-Carboxyvinyl)oxy]benzoate => 6-Amino-6-deoxyfutalosine. S-Adenosyl-L-methionine + 3-[(1-Carboxyvinyl)oxy]benzoate + H2O <=> 6-Amino-6-deoxyfutalosine + L-Methionine + HCO3- (R10667, EC 2.5.1.120). Catalysed by aminodeoxyfutalosine synthase: Daud_1089.
3. 6-Amino-6-deoxyfutalosine => Futalosine. Reaction R10695. No gene is listed for this step.
4. Futalosine => Dehypoxanthine futalosine. Futalosine + H2O <=> Dehypoxanthine futalosine + Hypoxanthine (R08587, EC 3.2.2.26). Catalysed by futalosine hydrolase: Daud_0261.
5. Dehypoxanthine futalosine => Cyclic dehypoxanthine futalosine. Dehypoxanthine futalosine + S-Adenosyl-L-methionine <=> Cyclic dehypoxanthine futalosine + 5'-Deoxyadenosine + L-Methionine (R08588, EC 1.21.98.1). Catalysed by cyclic dehypoxanthinyl futalosine synthase: Daud_1091.
6. Cyclic dehypoxanthine futalosine => 1,4-Dihydroxy-6-naphthoate. Cyclic dehypoxanthine futalosine <=> 1,4-Dihydroxy-6-naphthoate + Glycerone (R08589, EC 4.1.99.29). Catalysed by 5,8-dihydroxy-2-naphthoate synthase: Daud_0260.

Pantothenate biosynthesis, valine/L-aspartate => pantothenate (module M00119, partly present)
1. L-Valine <=> 3-Methyl-2-oxobutanoic acid. L-Valine + 2-Oxoglutarate <=> 3-Methyl-2-oxobutanoic acid + L-Glutamate (R01214, EC 2.6.1.42). Catalysed by branched-chain amino acid aminotransferase: Daud_0351, Daud_2032.
2. 3-Methyl-2-oxobutanoic acid => 2-Dehydropantoate. 5,10-Methylenetetrahydrofolate + 3-Methyl-2-oxobutanoic acid + H2O <=> Tetrahydrofolate + 2-Dehydropantoate (R01226, EC 2.1.2.11). Catalysed by 3-methyl-2-oxobutanoate hydroxymethyltransferase: Daud_0100.
3. 2-Dehydropantoate => (R)-Pantoate. Reaction R02472. No gene is listed for this step.
4. New starting compound: L-Aspartate => beta-Alanine. L-Aspartate <=> beta-Alanine + CO2 (R00489, EC 4.1.1.11). Catalysed by aspartate 1-decarboxylase: Daud_0102, Daud_0120.
5. (R)-Pantoate + beta-Alanine => Pantothenate. ATP + (R)-Pantoate + beta-Alanine <=> AMP + Diphosphate + Pantothenate (R02473, EC 6.3.2.1). Catalysed by pantoate--beta-alanine ligase: Daud_0101.

Molybdenum cofactor biosynthesis, GTP => molybdenum cofactor (module M00880, partly present)
1. GTP => (8S)-3',8-Cyclo-7,8-dihydroguanosine 5'-triphosphate. GTP + S-Adenosyl-L-methionine + Reduced acceptor <=> (8S)-3',8-Cyclo-7,8-dihydroguanosine 5'-triphosphate + 5'-Deoxyadenosine + L-Methionine + Acceptor (R09394, EC 4.1.99.22). Catalysed by GTP 3',8-cyclase: Daud_0621.
2. (8S)-3',8-Cyclo-7,8-dihydroguanosine 5'-triphosphate => Precursor Z. (8S)-3',8-Cyclo-7,8-dihydroguanosine 5'-triphosphate + H2O <=> Precursor Z + Diphosphate (R11372, EC 4.6.1.17). Catalysed by cyclic pyranopterin monophosphate synthase: Daud_1893.
3. Precursor Z => Molybdopterin. Reaction R09395. No gene is listed for this step.
4. Molybdopterin => Adenylated molybdopterin. ATP + Molybdopterin <=> Diphosphate + Adenylated molybdopterin (R09726, EC 2.7.7.75). Catalysed by molybdopterin adenylyltransferase: Daud_1891.
5. Adenylated molybdopterin => Molybdoenzyme molybdenum cofactor. Adenylated molybdopterin + Molybdate <=> Molybdoenzyme molybdenum cofactor + AMP + H2O (R09735, EC 2.10.1.1). Catalysed by molybdopterin molybdotransferase: Daud_1894, Daud_1895.

Thiamine biosynthesis, archaea, AIR (+ NAD+) => TMP/TPP (module M00896, partly present)
1. Glycine + NAD+ => ADP-5-ethyl-4-methylthiazole-2-carboxylate. NAD+ + Glycine + Hydrogen sulfide <=> Nicotinamide + ADP-5-ethyl-4-methylthiazole-2-carboxylate + 3 H2O (R12026, EC 2.4.2.59). Catalysed by sulfide-dependent adenosine diphosphate thiazole synthase: Daud_0859.
2. ADP-5-ethyl-4-methylthiazole-2-carboxylate => 2-(2-Carboxy-4-methylthiazol-5-yl)ethyl phosphate. Reaction R10711. No gene is listed for this step.
3. New starting compound: Aminoimidazole ribotide => 4-Amino-2-methyl-5-(phosphooxymethyl)pyrimidine. Aminoimidazole ribotide + S-Adenosyl-L-methionine <=> 4-Amino-2-methyl-5-(phosphooxymethyl)pyrimidine + 5'-Deoxyadenosine + L-Methionine + Formate + CO (R03472, EC 4.1.99.17). Catalysed by phosphomethylpyrimidine synthase: Daud_2018.
4. 4-Amino-2-methyl-5-(phosphooxymethyl)pyrimidine => 4-Amino-5-hydroxymethyl-2-methylpyrimidine diphosphate. Reaction R04509. No gene is listed for this step.
5. 4-Amino-5-hydroxymethyl-2-methylpyrimidine diphosphate + 2-(2-Carboxy-4-methylthiazol-5-yl)ethyl phosphate => Thiamin monophosphate. 4-Amino-5-hydroxymethyl-2-methylpyrimidine diphosphate + 2-(2-Carboxy-4-methylthiazol-5-yl)ethyl phosphate <=> Thiamin monophosphate + Diphosphate + CO2 (R10712, EC 2.5.1.3). Catalysed by thiamine-phosphate pyrophosphorylase: Daud_2019.
6. Thiamin monophosphate => Thiamin diphosphate. ATP + Thiamin monophosphate <=> ADP + Thiamin diphosphate (R00617, EC 2.7.4.16). Catalysed by thiamine-monophosphate kinase: Daud_2017.

Further reactions
* Precorrin 2 => Precorrin 3A. S-Adenosyl-L-methionine + Precorrin 2 <=> S-Adenosyl-L-homocysteine + Precorrin 3A + H+ (R03948, EC 2.1.1.130). Catalysed by precorrin-2/cobalt-factor-2 C20-methyltransferase: Daud_1854.
* Precorrin 3B => Precorrin 4. S-Adenosyl-L-methionine + Precorrin 3B <=> S-Adenosyl-L-homocysteine + Precorrin 4 (R05180, EC 2.1.1.131). Catalysed by precorrin-3B C17-methyltransferase / cobalt-factor III methyltransferase: Daud_1851.
* Precorrin 4 => Precorrin 5. S-Adenosyl-L-methionine + Precorrin 4 <=> S-Adenosyl-L-homocysteine + Precorrin 5 (R05181, EC 2.1.1.133). Catalysed by precorrin-4/cobalt-precorrin-4 C11-methyltransferase: Daud_1853.
* Hydrogenobyrinate => Hydrogenobyrinate a,c diamide. Hydrogenobyrinate + 2 L-Glutamine + 2 ATP + 2 H2O <=> Hydrogenobyrinate a,c diamide + 2 Orthophosphate + 2 L-Glutamate + 2 ADP (R05224, EC 6.3.5.9). Catalysed by cobyrinic acid a,c-diamide synthase: Daud_1850, Daud_2189.
* Hydrogenobyrinate a,c diamide => Cob(II)yrinate a,c diamide. Hydrogenobyrinate a,c diamide + Cobalt ion + ATP + H2O <=> Cob(II)yrinate a,c diamide + Orthophosphate + ADP + H+ (R05227, EC 6.6.1.2). Catalysed by cobaltochelatase CobN: Daud_1210, Daud_1219.
* L-Glutamate => L-Glutamyl-tRNA(Glu). tRNA(Glu) + L-Glutamate + ATP <=> L-Glutamyl-tRNA(Glu) + Diphosphate + AMP (R05578, EC 6.1.1.17, 6.1.1.24). Catalysed by glutamyl-tRNA synthetase: Daud_1531.
* L-Tyrosine => Iminoglycine. L-Tyrosine + S-Adenosyl-L-methionine + Reduced acceptor <=> Iminoglycine + 4-Cresol + 5'-Deoxyadenosine + L-Methionine + Acceptor (R10246, EC 4.1.99.19). Catalysed by 2-iminoacetate synthase: Daud_0163.
* Demethylmenaquinol => Menaquinol. Demethylmenaquinol + S-Adenosyl-L-methionine <=> Menaquinol + S-Adenosyl-L-homocysteine (R09736, EC 2.1.1.163). Catalysed by demethylmenaquinone methyltransferase / 2-methoxy-6-polyprenyl-1,4-benzoquinol methylase: Daud_1087.
* 4-Hydroxybenzoate + all-trans-Polyprenyl diphosphate => 4-Hydroxy-3-polyprenylbenzoate. all-trans-Polyprenyl diphosphate + 4-Hydroxybenzoate <=> 4-Hydroxy-3-polyprenylbenzoate + Diphosphate (R05000, EC 2.5.1.39). Catalysed by 4-hydroxybenzoate polyprenyltransferase: Daud_1088.
* 4-Hydroxy-3-polyprenylbenzoate => 2-Polyprenylphenol. 2-Polyprenylphenol + CO2 <=> 4-Hydroxy-3-polyprenylbenzoate (R04985, EC 4.1.1.98). Catalysed by flavin prenyltransferase: Daud_0482.
* 2-Methoxy-6-all-trans-polyprenyl-1,4-benzoquinol => 5-Methoxy-2-methyl-3-(all-trans-polyprenyl)benzene-1,4-diol. S-Adenosyl-L-methionine + 2-Methoxy-6-all-trans-polyprenyl-1,4-benzoquinol <=> S-Adenosyl-L-homocysteine + 5-Methoxy-2-methyl-3-(all-trans-polyprenyl)benzene-1,4-diol (R09737, EC 2.1.1.201). Catalysed by demethylmenaquinone methyltransferase / 2-methoxy-6-polyprenyl-1,4-benzoquinol methylase: Daud_1087.
* 7,8-Dihydroneopterin => 6-(Hydroxymethyl)-7,8-dihydropterin. 7,8-Dihydroneopterin <=> Glycolaldehyde + 6-(Hydroxymethyl)-7,8-dihydropterin (R03504, EC 4.1.2.25). Catalysed by 7,8-dihydroneopterin aldolase/epimerase/oxygenase: Daud_0096.
* 6-(Hydroxymethyl)-7,8-dihydropterin => Dihydropteroate. 6-(Hydroxymethyl)-7,8-dihydropterin + 4-Aminobenzoate <=> Dihydropteroate + H2O (R03066, EC 2.5.1.15). Catalysed by dihydropteroate synthase: Daud_0095.
* 6-Hydroxymethyl-7,8-dihydropterin diphosphate => Dihydropteroate. 6-Hydroxymethyl-7,8-dihydropterin diphosphate + 4-Aminobenzoate <=> Diphosphate + Dihydropteroate (R03067, EC 2.5.1.15). Catalysed by dihydropteroate synthase: Daud_0095.
* Dihydropteroate => Dihydrofolate. ATP + Dihydropteroate + L-Glutamate <=> ADP + Orthophosphate + Dihydrofolate (R02237, EC 6.3.2.12, 6.3.2.17). Catalysed by dihydrofolate synthase / folylpolyglutamate synthase: Daud_1472.
* D-Glucose 1-phosphate => UDP-glucose. UTP + D-Glucose 1-phosphate <=> Diphosphate + UDP-glucose (R00289, EC 2.7.7.9). Catalysed by UTP--glucose-1-phosphate uridylyltransferase: Daud_2091.
* Phosphoenolpyruvate => (2R)-O-Phospho-3-sulfolactate. (2R)-O-Phospho-3-sulfolactate <=> Sulfite + Phosphoenolpyruvate (R07476, EC 4.4.1.19). Catalysed by phosphosulfolactate synthase: Daud_1309.
* 8-Amino-7-(carboxyamino)nonanoate => Dethiobiotin. 8-Amino-7-(carboxyamino)nonanoate + ATP <=> Dethiobiotin + ADP + Orthophosphate (R12934, EC 6.3.3.3). Catalysed by dethiobiotin synthetase: Daud_1327.
* D-Ribose 5-phosphate + D-Glyceraldehyde 3-phosphate + L-Glutamine => Pyridoxal phosphate. D-Ribose 5-phosphate + D-Glyceraldehyde 3-phosphate + L-Glutamine <=> Pyridoxal phosphate + L-Glutamate + 3 H2O + Orthophosphate (R10089, EC 4.3.3.6). Catalysed by pyridoxal 5'-phosphate synthase pdxS subunit: Daud_0009; pyridoxal 5'-phosphate synthase pdxT subunit: Daud_0010.
* Chorismate => 4-Amino-4-deoxychorismate. Chorismate + L-Glutamine <=> 4-Amino-4-deoxychorismate + L-Glutamate (R01716, EC 2.6.1.85). Catalysed by para-aminobenzoate synthetase component I: Daud_2033.
* Heme => Heme O. Heme + H2O + trans,trans-Farnesyl diphosphate <=> Heme O + Diphosphate (R07411, EC 2.5.1.141). Catalysed by heme o synthase: Daud_2102.
* GTP => 7,8-Dihydroneopterin 3'-triphosphate. GTP + H2O <=> 7,8-Dihydroneopterin 3'-triphosphate + Formate (R00424, EC 3.5.4.16). Catalysed by GTP cyclohydrolase IA: Daud_1233.
* 7,8-Dihydroneopterin 3'-triphosphate => 6-Pyruvoyltetrahydropterin. 7,8-Dihydroneopterin 3'-triphosphate <=> 6-Pyruvoyltetrahydropterin + Triphosphate (R04286, EC 4.2.3.12). Catalysed by 6-pyruvoyltetrahydropterin/6-carboxytetrahydropterin synthase: Daud_1237.
* 4-Methyl-5-(2-phosphooxyethyl)thiazole + 4-Amino-5-hydroxymethyl-2-methylpyrimidine diphosphate => Thiamin monophosphate. 4-Amino-5-hydroxymethyl-2-methylpyrimidine diphosphate + 4-Methyl-5-(2-phosphooxyethyl)thiazole <=> Diphosphate + Thiamin monophosphate (R03223, EC 2.5.1.3). Catalysed by thiamine-phosphate pyrophosphorylase: Daud_2019.
* NAD+ => NADP+. ATP + NAD+ <=> ADP + NADP+ (R00104, EC 2.7.1.23). Catalysed by NAD+ kinase: Daud_1029.
* 6-Hydroxymethyl-7,8-dihydropterin diphosphate => N-[(7,8-Dihydropterin-6-yl)methyl]-4-(beta-D-ribofuranosyl)aniline 5'-phosphate. 6-Hydroxymethyl-7,8-dihydropterin diphosphate + 4-(beta-D-Ribofuranosyl)aniline 5'-phosphate <=> N-[(7,8-Dihydropterin-6-yl)methyl]-4-(beta-D-ribofuranosyl)aniline 5'-phosphate + Diphosphate (R10339, EC 2.5.1.105). Catalysed by 7,8-dihydropterin-6-yl-methyl-4-(beta-D-ribofuranosyl)aminobenzene 5'-phosphate synthase: Daud_1155.
* Tetrahydrofolate <=> THF-L-glutamate. ATP + Tetrahydrofolate + L-Glutamate <=> ADP + Orthophosphate + THF-L-glutamate (R00942, EC 6.3.2.17). Catalysed by dihydrofolate synthase / folylpolyglutamate synthase: Daud_1472.
* 5-(2-Hydroxyethyl)-4-methylthiazole => 4-Methyl-5-(2-phosphooxyethyl)thiazole. ATP + 5-(2-Hydroxyethyl)-4-methylthiazole <=> ADP + 4-Methyl-5-(2-phosphooxyethyl)thiazole (R04448, EC 2.7.1.50). Catalysed by hydroxyethylthiazole kinase: Daud_0479.
* L-Methionine => S-Adenosyl-L-methionine. Orthophosphate + Diphosphate + S-Adenosyl-L-methionine <=> ATP + L-Methionine + H2O (R00177, EC 2.5.1.6). Catalysed by S-adenosylmethionine synthetase: Daud_2084.
* Cob(I)alamin => Cobamide coenzyme. ATP + Cob(I)alamin <=> Triphosphate + Cobamide coenzyme (R01492, EC 2.5.1.17). Catalysed by cob(I)alamin adenosyltransferase: Daud_0043.
* L-Cysteine => [Enzyme]-S-sulfanylcysteine. [Enzyme]-cysteine + L-Cysteine <=> [Enzyme]-S-sulfanylcysteine + L-Alanine (R07460, EC 2.8.1.7). Catalysed by cysteine desulfurase: Daud_0907.
* THF-polyglutamate <=> THF-polyglutamate. ATP + THF-polyglutamate(n) + L-Glutamate <=> ADP + Orthophosphate + THF-polyglutamate(n+1) (R04241, EC 6.3.2.17). Catalysed by dihydrofolate synthase / folylpolyglutamate synthase: Daud_1472.

Other genes on the map
* Daud_0097: 2-amino-4-hydroxy-6-hydroxymethyldihydropteridine pyrophosphokinase [K00950; EC 2.7.6.3]

Modules complete in this genome
* Adenine ribonucleotide biosynthesis, IMP => ADP,ATP (M00049)
* Pyrimidine ribonucleotide biosynthesis, UMP => UDP/UTP,CDP/CTP (M00052)
* C1-unit interconversion, prokaryotes (M00140)
* NAD biosynthesis, aspartate => quinolinate => NAD (M00115)
* Coenzyme A biosynthesis, pantothenate => CoA (M00120)
* Biotin biosynthesis, pimeloyl-ACP/CoA => biotin (M00123)
* Siroheme biosynthesis, glutamyl-tRNA => siroheme (M00846)
* Heme biosynthesis, archaea, siroheme => heme (M00847)
* Pyridoxal phosphate biosynthesis, R5P + glyceraldehyde-3P + glutamine => pyridoxal-P (M00916)
